Biosynthesis of cofactors - Kluyvera intermedia (part 2 of 2)
KEGG pathway kie01240
Organism: Kluyvera intermedia (Prokaryotes > Bacteria > Enterobacteria > Kluyvera)
Projected from a reference pathway through KEGG orthologs, so not all of it need apply to this organism.

Ubiquinone biosynthesis, O2-independent, prokaryotes, chorismate (+ polyprenyl-PP) => ubiquinol (module M00989, complete in this genome):
(8) 5-Methoxy-2-methyl-3-(all-trans-polyprenyl)benzene-1,4-diol => 3-Demethylubiquinol. 5-Methoxy-2-methyl-3-(all-trans-polyprenyl)benzene-1,4-diol + Prephenate + Acceptor <=> 3-Demethylubiquinol + Phenylpyruvate + CO2 + Reduced acceptor (R13441, EC 1.97.1.15). Catalysed by 2-(all-trans-polyprenyl)phenol 6-hydroxylase (prephenate) UbiU: yhbU_3; 2-(all-trans-polyprenyl)phenol 6-hydroxylase (prephenate) UbiV: NCTC12125_04466.
(9) 3-Demethylubiquinol => Ubiquinol. Reaction R12657 (ubiG), as in step 9 of module M00117.

Pyridoxal phosphate biosynthesis, erythrose-4P => pyridoxal-P (module M00124, complete in this genome):
(1) D-Erythrose 4-phosphate <=> 4-Phospho-D-erythronate. D-Erythrose 4-phosphate + NAD+ + H2O <=> 4-Phospho-D-erythronate + NADH + H+ (R01825, EC 1.2.1.72). Catalysed by D-erythrose 4-phosphate dehydrogenase: epd_2 (NCTC12125_04717).
(2) 4-Phospho-D-erythronate <=> 2-Oxo-3-hydroxy-4-phosphobutanoate. 4-Phospho-D-erythronate + NAD+ <=> 2-Oxo-3-hydroxy-4-phosphobutanoate + NADH + H+ (R04210, EC 1.1.1.290). Catalysed by erythronate-4-phosphate dehydrogenase: pdxB_1 (NCTC12125_00351).
(3) 2-Oxo-3-hydroxy-4-phosphobutanoate <=> O-Phospho-4-hydroxy-L-threonine. O-Phospho-4-hydroxy-L-threonine + 2-Oxoglutarate <=> 2-Oxo-3-hydroxy-4-phosphobutanoate + L-Glutamate (R05085, EC 2.6.1.52). Catalysed by phosphoserine aminotransferase: serC (NCTC12125_02049).
(4) O-Phospho-4-hydroxy-L-threonine => 2-Amino-3-oxo-4-phosphonooxybutyrate. O-Phospho-4-hydroxy-L-threonine + NAD+ <=> 2-Amino-3-oxo-4-phosphonooxybutyrate + NADH + H+ (R05681, EC 1.1.1.262). Catalysed by 4-hydroxythreonine-4-phosphate dehydrogenase: pdxA (NCTC12125_02985).
(5) 2-Amino-3-oxo-4-phosphonooxybutyrate => 3-Amino-2-oxopropyl phosphate. 2-Amino-3-oxo-4-phosphonooxybutyrate <=> 3-Amino-2-oxopropyl phosphate + CO2 (R07406, EC 1.1.1.262). Catalysed by 4-hydroxythreonine-4-phosphate dehydrogenase: pdxA.
(6) 3-Amino-2-oxopropyl phosphate => Pyridoxine phosphate. 3-Amino-2-oxopropyl phosphate + 1-Deoxy-D-xylulose 5-phosphate <=> Pyridoxine phosphate + Orthophosphate + 2 H2O (R05838, EC 2.6.99.2). Catalysed by pyridoxine 5-phosphate synthase: pdxJ (NCTC12125_00155).
(7) Pyridoxine phosphate => Pyridoxal phosphate. Pyridoxine phosphate + Oxygen <=> Hydrogen peroxide + Pyridoxal phosphate (R00278, EC 1.4.3.5). Catalysed by pyridoxamine 5'-phosphate oxidase: pdxH (NCTC12125_01484).

De novo pyrimidine biosynthesis, glutamine (+ PRPP) => UMP (module M00051, complete in this genome):
(1) L-Glutamine => Carbamoyl phosphate. 2 ATP + L-Glutamine + HCO3- + H2O <=> 2 ADP + Orthophosphate + L-Glutamate + Carbamoyl phosphate (R00575, EC 6.3.5.5). Catalysed by carbamoyl-phosphate synthase large subunit: carB (NCTC12125_03000); carbamoyl-phosphate synthase small subunit: carA (NCTC12125_03001).
(2) Carbamoyl phosphate => N-Carbamoyl-L-aspartate. Carbamoyl phosphate + L-Aspartate <=> Orthophosphate + N-Carbamoyl-L-aspartate (R01397, EC 2.1.3.2). Catalysed by aspartate carbamoyltransferase catalytic subunit: pyrB (NCTC12125_03181); aspartate carbamoyltransferase regulatory subunit: pyrI (NCTC12125_03182).
(3) N-Carbamoyl-L-aspartate => (S)-Dihydroorotate. (S)-Dihydroorotate + H2O <=> N-Carbamoyl-L-aspartate (R01993, EC 3.5.2.3). Catalysed by dihydroorotase: pyrC_1 (NCTC12125_01839), NCTC12125_03198.
(4) (S)-Dihydroorotate => Orotate. (S)-Dihydroorotate + Quinone <=> Orotate + Hydroquinone (R01868, EC 1.3.5.2). Catalysed by dihydroorotate dehydrogenase: pyrD (NCTC12125_02021).
(5) Orotate + 5-Phospho-alpha-D-ribose 1-diphosphate => Orotidine 5'-phosphate. Orotidine 5'-phosphate + Diphosphate <=> Orotate + 5-Phospho-alpha-D-ribose 1-diphosphate (R01870, EC 2.4.2.10). Catalysed by orotate phosphoribosyltransferase: pyrE (NCTC12125_03921).
(6) Orotidine 5'-phosphate => UMP. Orotidine 5'-phosphate <=> UMP + CO2 (R00965, EC 4.1.1.23). Catalysed by orotidine-5'-phosphate decarboxylase: pyrF (NCTC12125_01597).

Pyrimidine ribonucleotide biosynthesis, UMP => UDP/UTP,CDP/CTP (module M00052, complete in this genome):
(1) UMP <=> UDP. ATP + UMP <=> ADP + UDP (R00158, EC 2.7.4.22). Catalysed by uridylate kinase: pyrH (NCTC12125_02853).
(2) UDP <=> UTP. ATP + UDP <=> ADP + UTP (R00156, EC 2.7.4.6). Catalysed by nucleoside-diphosphate kinase: ndk (NCTC12125_00203).
(3) UTP => CTP. ATP + UTP + Ammonia <=> ADP + Orthophosphate + CTP (R00571, EC 6.3.4.2). Catalysed by CTP synthase: pyrG_2 (NCTC12125_04923). Alternatively: ATP + UTP + L-Glutamine + H2O <=> ADP + Orthophosphate + CTP + L-Glutamate (R00573, EC 6.3.4.2). Catalysed by CTP synthase: pyrG_2.
(4) CTP <=> CDP. ATP + CDP <=> ADP + CTP (R00570, EC 2.7.4.6). Catalysed by nucleoside-diphosphate kinase: ndk.

Pantothenate biosynthesis, valine/L-aspartate => pantothenate (module M00119, complete in this genome):
(1) L-Valine <=> 3-Methyl-2-oxobutanoic acid. L-Valine + 2-Oxoglutarate <=> 3-Methyl-2-oxobutanoic acid + L-Glutamate (R01214, EC 2.6.1.42). Catalysed by branched-chain amino acid aminotransferase: ilvE (NCTC12125_03628).
(2) 3-Methyl-2-oxobutanoic acid => 2-Dehydropantoate. 5,10-Methylenetetrahydrofolate + 3-Methyl-2-oxobutanoic acid + H2O <=> Tetrahydrofolate + 2-Dehydropantoate (R01226, EC 2.1.2.11). Catalysed by 3-methyl-2-oxobutanoate hydroxymethyltransferase: panB (NCTC12125_02892).
(3) 2-Dehydropantoate => (R)-Pantoate. (R)-Pantoate + NADP+ <=> 2-Dehydropantoate + NADPH + H+ (R02472, EC 1.1.1.169). Catalysed by 2-dehydropantoate 2-reductase: panE (NCTC12125_02607).
(4) New starting compound: L-Aspartate => beta-Alanine. L-Aspartate <=> beta-Alanine + CO2 (R00489, EC 4.1.1.11). Catalysed by aspartate 1-decarboxylase: panD (NCTC12125_02894).
(5) (R)-Pantoate + beta-Alanine => Pantothenate. ATP + (R)-Pantoate + beta-Alanine <=> AMP + Diphosphate + Pantothenate (R02473, EC 6.3.2.1). Catalysed by pantoate--beta-alanine ligase: panC (NCTC12125_02893).

Coenzyme A biosynthesis, pantothenate => CoA (module M00120, complete in this genome):
(1) Pantothenate => D-4'-Phosphopantothenate. ATP + Pantothenate <=> ADP + D-4'-Phosphopantothenate (R03018, EC 2.7.1.33). Catalysed by type I pantothenate kinase: coaA (NCTC12125_03538).
(2) D-4'-Phosphopantothenate => (R)-4'-Phosphopantothenoyl-L-cysteine. CTP + D-4'-Phosphopantothenate + L-Cysteine <=> CMP + Diphosphate + (R)-4'-Phosphopantothenoyl-L-cysteine (R04231, EC 6.3.2.5). Catalysed by phosphopantothenoylcysteine decarboxylase / phosphopantothenate---cysteine ligase: coaBC (NCTC12125_03924).
(3) (R)-4'-Phosphopantothenoyl-L-cysteine => Pantetheine 4'-phosphate. (R)-4'-Phosphopantothenoyl-L-cysteine <=> Pantetheine 4'-phosphate + CO2 (R03269, EC 4.1.1.36). Catalysed by phosphopantothenoylcysteine decarboxylase / phosphopantothenate---cysteine ligase: coaBC.
(4) Pantetheine 4'-phosphate => Dephospho-CoA. ATP + Pantetheine 4'-phosphate <=> Diphosphate + Dephospho-CoA (R03035, EC 2.7.7.3). Catalysed by pantetheine-phosphate adenylyltransferase: coaD (NCTC12125_03929).
(5) Dephospho-CoA => CoA. ATP + Dephospho-CoA <=> ADP + CoA (R00130, EC 2.7.1.24). Catalysed by dephospho-CoA kinase: coaE (NCTC12125_02934).

Biotin biosynthesis, pimeloyl-ACP/CoA => biotin (module M00123, complete in this genome):
(1) Pimeloyl-[acyl-carrier protein] => 8-Amino-7-oxononanoate. Pimeloyl-[acyl-carrier protein] + L-Alanine <=> 8-Amino-7-oxononanoate + Acyl-carrier protein + CO2 (R10124, EC 2.3.1.47). Catalysed by 8-amino-7-oxononanoate synthase: bioF_1 (NCTC12125_02212), bioF_2 (NCTC12125_02213).
(2) New starting compound: Pimeloyl-CoA => 8-Amino-7-oxononanoate. Pimeloyl-CoA + L-Alanine <=> 8-Amino-7-oxononanoate + CoA + CO2 (R03210, EC 2.3.1.47). Catalysed by 8-amino-7-oxononanoate synthase: bioF_1, bioF_2.
(3) 8-Amino-7-oxononanoate => 7,8-Diaminononanoate. S-Adenosyl-L-methionine + 8-Amino-7-oxononanoate <=> S-Adenosyl-4-methylthio-2-oxobutanoate + 7,8-Diaminononanoate (R03231, EC 2.6.1.62). Catalysed by adenosylmethionine---8-amino-7-oxononanoate aminotransferase: bioA (NCTC12125_02215).
(4) 7,8-Diaminononanoate => Dethiobiotin. ATP + 7,8-Diaminononanoate + CO2 <=> ADP + Orthophosphate + Dethiobiotin (R03182, EC 6.3.3.3). Catalysed by dethiobiotin synthetase: bioD1_1 (NCTC12125_01411), bioD1_2 (NCTC12125_02209).
(5) Dethiobiotin => Biotin. Dethiobiotin + Sulfur donor + 2 S-Adenosyl-L-methionine + 2 e- + 2 H+ <=> Biotin + 2 L-Methionine + 2 5'-Deoxyadenosine (R01078, EC 2.8.1.6). Catalysed by biotin synthase: bioB (NCTC12125_02214).

Adenine ribonucleotide biosynthesis, IMP => ADP,ATP (module M00049, complete in this genome):
(1) IMP => N6-(1,2-Dicarboxyethyl)-AMP. GTP + IMP + L-Aspartate <=> GDP + Orthophosphate + N6-(1,2-Dicarboxyethyl)-AMP (R01135, EC 6.3.4.4). Catalysed by adenylosuccinate synthase: purA (NCTC12125_03296).
(2) N6-(1,2-Dicarboxyethyl)-AMP => AMP. N6-(1,2-Dicarboxyethyl)-AMP <=> Fumarate + AMP (R01083, EC 4.3.2.2). Catalysed by adenylosuccinate lyase: purB (NCTC12125_01764).
(3) AMP => ADP. ATP + AMP <=> 2 ADP (R00127, EC 2.7.4.3). Catalysed by adenylate kinase: adk (NCTC12125_02536).
(4) ADP => ATP. ATP + NDP <=> ADP + Nucleoside triphosphate (R00331, EC 2.7.4.6). Catalysed by nucleoside-diphosphate kinase: ndk.

Lipoic acid biosynthesis, plants and bacteria, octanoyl-ACP => dihydrolipoyl-E2/H (module M00881, complete in this genome):
(1) Octanoyl-[acp] => [Lipoyl-carrier protein E2]-N6-octanoyl-L-lysine. Octanoyl-[acp] + Lipoyl-carrier protein E2 <=> [Lipoyl-carrier protein E2]-N6-octanoyl-L-lysine + Acyl-carrier protein (R12427, EC 2.3.1.181). Catalysed by lipoyl(octanoyl) transferase: lipB (NCTC12125_02346).
(2) [Lipoyl-carrier protein E2]-N6-octanoyl-L-lysine => Enzyme N6-(dihydrolipoyl)lysine. [Lipoyl-carrier protein E2]-N6-octanoyl-L-lysine + [Fe-S] cluster scaffold protein carrying a [4Fe-4S]2+ cluster + 2 S-Adenosyl-L-methionine + 2 Reduced [2Fe-2S] ferredoxin + 8 H+ <=> Enzyme N6-(dihydrolipoyl)lysine + [Fe-S] cluster scaffold protein + 2 Hydrogen sulfide + 4 Fe2+ + 2 L-Methionine + 2 5'-Deoxyadenosine + 2 Oxidized [2Fe-2S] ferredoxin (R12423, EC 2.8.1.8). Catalysed by lipoyl synthase: lipA (NCTC12125_02348).
(3) From the substrate of step 1: Octanoyl-[acp] => [Glycine cleavage system H]-N6-octanoyl-L-lysine. Octanoyl-[acp] + Glycine cleavage system H <=> [Glycine cleavage system H]-N6-octanoyl-L-lysine + Acyl-carrier protein (R12428, EC 2.3.1.181). Catalysed by lipoyl(octanoyl) transferase: lipB.
(4) [Glycine cleavage system H]-N6-octanoyl-L-lysine => Dihydrolipoylprotein. [Glycine cleavage system H]-N6-octanoyl-L-lysine + [Fe-S] cluster scaffold protein carrying a [4Fe-4S]2+ cluster + 2 S-Adenosyl-L-methionine + 2 Reduced [2Fe-2S] ferredoxin + 8 H+ <=> Dihydrolipoylprotein + [Fe-S] cluster scaffold protein + 2 Hydrogen sulfide + 4 Fe2+ + 2 L-Methionine + 2 5'-Deoxyadenosine + 2 Oxidized [2Fe-2S] ferredoxin (R12424, EC 2.8.1.8). Catalysed by lipoyl synthase: lipA.

Glutathione biosynthesis, glutamate => glutathione (module M00118, complete in this genome):
(1) L-Glutamate => gamma-L-Glutamyl-L-cysteine. ATP + L-Glutamate + L-Cysteine <=> ADP + Orthophosphate + gamma-L-Glutamyl-L-cysteine (R00894, EC 6.3.2.2). Catalysed by glutamate---cysteine ligase: gshA (NCTC12125_05025).
(2) gamma-L-Glutamyl-L-cysteine => Glutathione. ATP + gamma-L-Glutamyl-L-cysteine + Glycine <=> ADP + Orthophosphate + Glutathione (R00497, EC 6.3.2.3). Catalysed by glutathione synthase: gshB (NCTC12125_04693).

Cobalamin biosynthesis, anaerobic, uroporphyrinogen III => sirohydrochlorin => cobyrinate a,c-diamide (module M00924, partly present):
(1) Uroporphyrinogen III => Precorrin 2. Reaction R03194 (cysG, hemX), as in step 6 of module M00846.
(2) Precorrin 2 => Sirohydrochlorin. Reaction R03947 (cysG), as in step 7 of module M00846.
(3) Sirohydrochlorin => Cobalt-sirohydrochlorin. Sirohydrochlorin + Cobalt ion <=> Cobalt-sirohydrochlorin + 2 H+ (R05807, EC 4.99.1.3). Catalysed by sirohydrochlorin cobaltochelatase: cbiK (NCTC12125_04870).
(4) Cobalt-sirohydrochlorin => Cobalt-factor III. Cobalt-sirohydrochlorin + S-Adenosyl-L-methionine <=> Cobalt-factor III + S-Adenosyl-L-homocysteine (R05808, EC 2.1.1.151). Catalysed by precorrin-2/cobalt-factor-2 C20-methyltransferase: cbiL_1 (NCTC12125_04871), cbiL_2 (NCTC12125_04872).
(5) Cobalt-factor III => Cobalt-precorrin 4. S-Adenosyl-L-methionine + Cobalt-factor III + Reduced acceptor <=> S-Adenosyl-L-homocysteine + Cobalt-precorrin 4 + Acceptor (R11580, EC 2.1.1.272). Catalysed by precorrin-3B C17-methyltransferase / cobalt-factor III methyltransferase: cbiH (NCTC12125_04868).
(6) Cobalt-precorrin 4 => Cobalt-precorrin 5A. Cobalt-precorrin 4 + S-Adenosyl-L-methionine <=> Cobalt-precorrin 5A + S-Adenosyl-L-homocysteine (R05810, EC 2.1.1.271). Catalysed by precorrin-4/cobalt-precorrin-4 C11-methyltransferase: cbiF (NCTC12125_04866).
(7) Cobalt-precorrin 5A => Cobalt-precorrin 5B. Cobalt-precorrin 5A + H2O <=> Cobalt-precorrin 5B + Acetaldehyde (R07772, EC 3.7.1.12). Catalysed by cobalt-precorrin 5A hydrolase: NCTC12125_04867.
(8) Cobalt-precorrin 5B => Cobalt-precorrin 6. Cobalt-precorrin 5B + S-Adenosyl-L-methionine <=> Cobalt-precorrin 6 + S-Adenosyl-L-homocysteine (R07773, EC 2.1.1.195). Catalysed by cobalt-precorrin-5B (C1)-methyltransferase: NCTC12125_04863.
(9) Cobalt-precorrin 6 => Cobalt-dihydro-precorrin 6. Cobalt-precorrin 6 + NADH + H+ <=> Cobalt-dihydro-precorrin 6 + NAD+ (R05812, EC 1.3.1.106). Catalysed by precorrin-6A/cobalt-precorrin-6A reductase: cobK (NCTC12125_04869).
(10) Cobalt-dihydro-precorrin 6 => Cobalt-precorrin 7. Cobalt-dihydro-precorrin 6 + S-Adenosyl-L-methionine <=> Cobalt-precorrin 7 + S-Adenosyl-L-homocysteine + CO2 (R07774, EC 2.1.1.196). Catalysed by cobalt-precorrin-6B (C15)-methyltransferase: cbiT (NCTC12125_04865).
(11) Cobalt-precorrin 7 => Cobalt-precorrin 8. Cobalt-precorrin 7 + S-Adenosyl-L-methionine <=> Cobalt-precorrin 8 + S-Adenosyl-L-homocysteine (R07775, EC 2.1.1.289). Catalysed by cobalt-precorrin-7 (C5)-methyltransferase: cbiE (NCTC12125_04864).
(12) Cobalt-precorrin 8 <=> Cobyrinate (R05814, EC 5.4.99.60). Catalysed by precorrin-8X/cobalt-precorrin-8 methylmutase: cbiC (NCTC12125_04862).
(13) Cobyrinate => Cob(II)yrinate a,c diamide. Reaction R05815. No gene is listed for this step.

NAD biosynthesis, aspartate => quinolinate => NAD (module M00115, partly present):
(1) L-Aspartate => Iminoaspartate. L-Aspartate + Oxygen <=> Iminoaspartate + Hydrogen peroxide (R00481, EC 1.4.3.16). Catalysed by L-aspartate oxidase: nadB (NCTC12125_00143).
(2) Iminoaspartate => Quinolinate. Quinolinate + 2 H2O + Orthophosphate <=> Iminoaspartate + Glycerone phosphate (R04292, EC 2.5.1.72). Catalysed by quinolinate synthase: nadA (NCTC12125_02240).
(3) Quinolinate => Nicotinate D-ribonucleotide. Nicotinate D-ribonucleotide + Diphosphate + CO2 <=> Quinolinate + 5-Phospho-alpha-D-ribose 1-diphosphate (R03348, EC 2.4.2.19). Catalysed by nicotinate-nucleotide pyrophosphorylase (carboxylating): nadC (NCTC12125_02927).
(4) Nicotinate D-ribonucleotide => Deamino-NAD+. ATP + Nicotinate D-ribonucleotide <=> Diphosphate + Deamino-NAD+ (R03005, EC 2.7.7.18). Catalysed by nicotinate-nucleotide adenylyltransferase: nadD (NCTC12125_02335).
(5) Deamino-NAD+ => NAD+. Reaction R00189 or R00257. No gene is listed for this step.

Molybdenum cofactor biosynthesis, GTP => molybdenum cofactor (module M00880, partly present):
(1) GTP => (8S)-3',8-Cyclo-7,8-dihydroguanosine 5'-triphosphate. Reaction R09394. No gene is listed for this step.
(2) (8S)-3',8-Cyclo-7,8-dihydroguanosine 5'-triphosphate => Precursor Z. (8S)-3',8-Cyclo-7,8-dihydroguanosine 5'-triphosphate + H2O <=> Precursor Z + Diphosphate (R11372, EC 4.6.1.17). Catalysed by cyclic pyranopterin monophosphate synthase: moaC (NCTC12125_02198).
(3) Precursor Z => Molybdopterin. Precursor Z + 2 Thiocarboxy-[sulfur-carrier protein] <=> Molybdopterin + 2 Sulfur-carrier protein (R09395, EC 2.8.1.12). Catalysed by molybdopterin synthase catalytic subunit: moaE (NCTC12125_02196).
(4) Molybdopterin => Adenylated molybdopterin. ATP + Molybdopterin <=> Diphosphate + Adenylated molybdopterin (R09726, EC 2.7.7.75). Catalysed by molybdopterin adenylyltransferase: moaB (NCTC12125_02199); molybdopterin adenylyltransferase: mog_1 (NCTC12125_03043).
(5) Adenylated molybdopterin => Molybdoenzyme molybdenum cofactor. Adenylated molybdopterin + Molybdate <=> Molybdoenzyme molybdenum cofactor + AMP + H2O (R09735, EC 2.10.1.1). Catalysed by molybdopterin molybdotransferase: moeA (NCTC12125_02156).

C1-unit interconversion, prokaryotes (module M00140, partly present):
(1) Tetrahydrofolate => 5,10-Methylenetetrahydrofolate. 5,10-Methylenetetrahydrofolate + Glycine + H2O <=> Tetrahydrofolate + L-Serine (R00945, EC 2.1.2.1). Catalysed by glycine hydroxymethyltransferase: glyA (NCTC12125_00173).
(2) 5,10-Methylenetetrahydrofolate <=> 5,10-Methenyltetrahydrofolate. 5,10-Methylenetetrahydrofolate + NADP+ <=> 5,10-Methenyltetrahydrofolate + NADPH (R01220, EC 1.5.1.5). Catalysed by methylenetetrahydrofolate dehydrogenase (NADP+) / methenyltetrahydrofolate cyclohydrolase: folD (NCTC12125_02499).
(3) 5,10-Methenyltetrahydrofolate <=> 10-Formyltetrahydrofolate. 5,10-Methenyltetrahydrofolate + H2O <=> 10-Formyltetrahydrofolate + H+ (R01655, EC 3.5.4.9). Catalysed by methylenetetrahydrofolate dehydrogenase (NADP+) / methenyltetrahydrofolate cyclohydrolase: folD.
(4) 10-Formyltetrahydrofolate => Tetrahydrofolate. Reaction R00943. No gene is listed for this step.

Further reactions:
* Precorrin 2 => Precorrin 3A. S-Adenosyl-L-methionine + Precorrin 2 <=> S-Adenosyl-L-homocysteine + Precorrin 3A + H+ (R03948, EC 2.1.1.130). Catalysed by precorrin-2/cobalt-factor-2 C20-methyltransferase: cbiL_1, cbiL_2.
* Precorrin 3B => Precorrin 4. S-Adenosyl-L-methionine + Precorrin 3B <=> S-Adenosyl-L-homocysteine + Precorrin 4 (R05180, EC 2.1.1.131). Catalysed by precorrin-3B C17-methyltransferase / cobalt-factor III methyltransferase: cbiH.
* Precorrin 4 => Precorrin 5. S-Adenosyl-L-methionine + Precorrin 4 <=> S-Adenosyl-L-homocysteine + Precorrin 5 (R05181, EC 2.1.1.133). Catalysed by precorrin-4/cobalt-precorrin-4 C11-methyltransferase: cbiF.
* Precorrin 6X => Precorrin 6Y. Precorrin 6Y + NADP+ <=> Precorrin 6X + NADPH + H+ (R05150, EC 1.3.1.54). Catalysed by precorrin-6A/cobalt-precorrin-6A reductase: cobK.
* Precorrin 8X <=> Hydrogenobyrinate (R05177, EC 5.4.99.61). Catalysed by precorrin-8X/cobalt-precorrin-8 methylmutase: cbiC.
* Coproporphyrin III => Fe-coproporphyrin III. Fe-coproporphyrin III + 2 H+ <=> Coproporphyrin III + Fe2+ (R11329, EC 4.99.1.9). Catalysed by protoporphyrin/coproporphyrin ferrochelatase: hemH.
* D-Fructose 6-phosphate => D-Mannose 6-phosphate. D-Mannose 6-phosphate <=> D-Fructose 6-phosphate (R00772, EC 5.3.1.8). Catalysed by mannose-6-phosphate isomerase: manA (NCTC12125_01458).
* D-Glucose 1-phosphate => UDP-glucose. UTP + D-Glucose 1-phosphate <=> Diphosphate + UDP-glucose (R00289, EC 2.7.7.9). Catalysed by UTP--glucose-1-phosphate uridylyltransferase: galF (NCTC12125_00617), galU_1 (NCTC12125_01107), galU_2 (NCTC12125_02752).
* UDP-glucose => UDP-glucuronate. UDP-glucose + H2O + 2 NAD+ <=> UDP-glucuronate + 2 NADH + 2 H+ (R00286, EC 1.1.1.22). Catalysed by UDPglucose 6-dehydrogenase: ugd (NCTC12125_00640).
* Thiamin monophosphate => Thiamine. Thiamin monophosphate + H2O <=> Thiamine + Orthophosphate (R02135, EC 3.1.3.1). Catalysed by alkaline phosphatase: phoA.
* 8-Amino-7-(carboxyamino)nonanoate => Dethiobiotin. 8-Amino-7-(carboxyamino)nonanoate + ATP <=> Dethiobiotin + ADP + Orthophosphate (R12934, EC 6.3.3.3). Catalysed by dethiobiotin synthetase: bioD1_1, bioD1_2.
* Chorismate => 4-Amino-4-deoxychorismate. Chorismate + L-Glutamine <=> 4-Amino-4-deoxychorismate + L-Glutamate (R01716, EC 2.6.1.85). Catalysed by para-aminobenzoate synthetase component II: pabA (NCTC12125_04275); para-aminobenzoate synthetase component I: pabB (NCTC12125_00990).
* 4-Amino-4-deoxychorismate => 4-Aminobenzoate. 4-Amino-4-deoxychorismate <=> 4-Aminobenzoate + Pyruvate (R05553, EC 4.1.3.38). Catalysed by 4-amino-4-deoxychorismate lyase: pabC (NCTC12125_01798).
* Phylloquinone => Phylloquinol. Phylloquinone + NADH + H+ <=> Phylloquinol + NAD+ (R03816, EC 1.6.5.2). Catalysed by NAD(P)H dehydrogenase (quinone): wrbA_2 (NCTC12125_01891); NAD(P)H dehydrogenase (quinone): qorB (NCTC12125_03265).
* Heme => Heme O. Heme + H2O + trans,trans-Farnesyl diphosphate <=> Heme O + Diphosphate (R07411, EC 2.5.1.141). Catalysed by heme o synthase: cyoE (NCTC12125_02603).
* GTP => 7,8-Dihydroneopterin 3'-triphosphate. GTP + H2O <=> 7,8-Dihydroneopterin 3'-triphosphate + Formate (R00424, EC 3.5.4.16). Catalysed by GTP cyclohydrolase IA: folE.
* 7,8-Dihydroneopterin 3'-triphosphate => 6-Pyruvoyltetrahydropterin. 7,8-Dihydroneopterin 3'-triphosphate <=> 6-Pyruvoyltetrahydropterin + Triphosphate (R04286, EC 4.2.3.12). Catalysed by 6-pyruvoyltetrahydropterin/6-carboxytetrahydropterin synthase: queD (NCTC12125_04928).
* 4-Methyl-5-(2-phosphooxyethyl)thiazole + 4-Amino-5-hydroxymethyl-2-methylpyrimidine diphosphate => Thiamin monophosphate. 4-Amino-5-hydroxymethyl-2-methylpyrimidine diphosphate + 4-Methyl-5-(2-phosphooxyethyl)thiazole <=> Diphosphate + Thiamin monophosphate (R03223, EC 2.5.1.3). Catalysed by thiamine-phosphate pyrophosphorylase: thiE_1.
* Menaquinone => Menaquinol. Menaquinone + H+ + NADH <=> Menaquinol + NAD+ (R02964, EC 1.6.5.2). Catalysed by NAD(P)H dehydrogenase (quinone): wrbA_2; NAD(P)H dehydrogenase (quinone): qorB.
* NAD+ => NADP+. ATP + NAD+ <=> ADP + NADP+ (R00104, EC 2.7.1.23). Catalysed by NAD+ kinase: ppnK_1 (NCTC12125_00096).
* 6-Hydroxymethyl-7,8-dihydropterin diphosphate => N-[(7,8-Dihydropterin-6-yl)methyl]-4-(beta-D-ribofuranosyl)aniline 5'-phosphate. 6-Hydroxymethyl-7,8-dihydropterin diphosphate + 4-(beta-D-Ribofuranosyl)aniline 5'-phosphate <=> N-[(7,8-Dihydropterin-6-yl)methyl]-4-(beta-D-ribofuranosyl)aniline 5'-phosphate + Diphosphate (R10339, EC 2.5.1.105). Catalysed by 7,8-dihydropterin-6-yl-methyl-4-(beta-D-ribofuranosyl)aminobenzene 5'-phosphate synthase: NCTC12125_01334.
* Dihydrofolate <=> Folate. Dihydrofolate + NAD+ <=> Folate + NADH + H+ (R02235, EC 1.5.1.3). Catalysed by dihydrofolate reductase: folA.
* Folate => Tetrahydrofolate. Tetrahydrofolate + 2 NAD+ <=> Folate + 2 NADH + 2 H+ (R00937, EC 1.5.1.3). Catalysed by dihydrofolate reductase: folA.
* Tetrahydrofolate <=> THF-L-glutamate. ATP + Tetrahydrofolate + L-Glutamate <=> ADP + Orthophosphate + THF-L-glutamate (R00942, EC 6.3.2.17). Catalysed by dihydrofolate synthase / folylpolyglutamate synthase: folC.
* Folate => Tetrahydrofolate. Tetrahydrofolate + 2 NADP+ <=> Folate + 2 NADPH + 2 H+ (R00940, EC 1.5.1.3). Catalysed by dihydrofolate reductase: folA.
* Dihydrofolate <=> Folate. Dihydrofolate + NADP+ <=> Folate + NADPH + H+ (R02236, EC 1.5.1.3). Catalysed by dihydrofolate reductase: folA.
* 4-Amino-5-hydroxymethyl-2-methylpyrimidine => 4-Amino-2-methyl-5-(phosphooxymethyl)pyrimidine. ATP + 4-Amino-5-hydroxymethyl-2-methylpyrimidine <=> ADP + 4-Amino-2-methyl-5-(phosphooxymethyl)pyrimidine (R03471, EC 2.7.1.49). Catalysed by hydroxymethylpyrimidine/phosphomethylpyrimidine kinase: thiD.
* 5-(2-Hydroxyethyl)-4-methylthiazole => 4-Methyl-5-(2-phosphooxyethyl)thiazole. ATP + 5-(2-Hydroxyethyl)-4-methylthiazole <=> ADP + 4-Methyl-5-(2-phosphooxyethyl)thiazole (R04448, EC 2.7.1.50). Catalysed by hydroxyethylthiazole kinase: thiM (NCTC12125_00561).
* Enzyme N6-(dihydrolipoyl)lysine <=> Enzyme N6-(lipoyl)lysine. Enzyme N6-(dihydrolipoyl)lysine + NAD+ <=> Enzyme N6-(lipoyl)lysine + NADH + H+ (R07618, EC 1.8.1.4). Catalysed by dihydrolipoyl dehydrogenase: lpdA (NCTC12125_02917).
* Pyridoxal <=> Pyridoxal phosphate. ATP + Pyridoxal <=> ADP + Pyridoxal phosphate (R00174, EC 2.7.1.35). Catalysed by pyridoxine kinase: pdxK (NCTC12125_00285), pdxY (NCTC12125_01482).
* L-Methionine => S-Adenosyl-L-methionine. Orthophosphate + Diphosphate + S-Adenosyl-L-methionine <=> ATP + L-Methionine + H2O (R00177, EC 2.5.1.6). Catalysed by S-adenosylmethionine synthetase: metK (NCTC12125_04701).
* Nicotinamide => Nicotinate. Nicotinamide + H2O <=> Nicotinate + Ammonia (R01268, EC 3.5.1.19). Catalysed by nicotinamidase/pyrazinamidase: NCTC12125_01687.
* Nicotinate => Nicotinate D-ribonucleotide. Nicotinate D-ribonucleotide + Diphosphate + ADP + Orthophosphate <=> Nicotinate + 5-Phospho-alpha-D-ribose 1-diphosphate + ATP + H2O + H+ (R01724, EC 6.3.4.21). Catalysed by nicotinate phosphoribosyltransferase: pncB (NCTC12125_02024).
* Cob(I)alamin => Cobamide coenzyme. ATP + Cob(I)alamin <=> Triphosphate + Cobamide coenzyme (R01492, EC 2.5.1.17). Catalysed by cob(I)alamin adenosyltransferase: btuR.
* Pyridoxine <=> Pyridoxine phosphate. ATP + Pyridoxine <=> ADP + Pyridoxine phosphate (R01909, EC 2.7.1.35). Catalysed by pyridoxine kinase: pdxK, pdxY.
* L-Cysteine => [Enzyme]-S-sulfanylcysteine. [Enzyme]-cysteine + L-Cysteine <=> [Enzyme]-S-sulfanylcysteine + L-Alanine (R07460, EC 2.8.1.7). Catalysed by cysteine desulfurase: iscS (NCTC12125_00186).
* Octanoic acid => [Lipoyl-carrier protein E2]-N6-octanoyl-L-lysine. ATP + Octanoic acid + Lipoyl-carrier protein E2 <=> [Lipoyl-carrier protein E2]-N6-octanoyl-L-lysine + AMP + Diphosphate (R12429, EC 6.3.1.20). Catalysed by lipoate---protein ligase: lplA (NCTC12125_03070).
* 7,8-Dihydrobiopterin => Tetrahydrobiopterin. Tetrahydrobiopterin + NADP+ <=> 7,8-Dihydrobiopterin + NADPH + H+ (R11765, EC 1.5.1.3). Catalysed by dihydrofolate reductase: folA.
* THF-polyglutamate <=> THF-polyglutamate. ATP + THF-polyglutamate(n) + L-Glutamate <=> ADP + Orthophosphate + THF-polyglutamate(n+1) (R04241, EC 6.3.2.17). Catalysed by dihydrofolate synthase / folylpolyglutamate synthase: folC.

Other genes on the map:
* NCTC12125_04469: Putative lipid carrier protein [K24843]

Modules complete in this genome:
* Riboflavin biosynthesis, plants and bacteria, GTP => riboflavin/FMN/FAD (M00125)
* Tetrahydrofolate biosynthesis, GTP => THF (M00126)
* Thiamine biosynthesis, prokaryotes, AIR (+ DXP/tyrosine) => TMP/TPP (M00127)
* Adenine ribonucleotide biosynthesis, IMP => ADP,ATP (M00049)
* De novo pyrimidine biosynthesis, glutamine (+ PRPP) => UMP (M00051)
* Pyrimidine ribonucleotide biosynthesis, UMP => UDP/UTP,CDP/CTP (M00052)
* Menaquinone biosynthesis, chorismate (+ polyprenyl-PP) => menaquinol (M00116)
* Ubiquinone biosynthesis, prokaryotes, chorismate (+ polyprenyl-PP) => ubiquinol (M00117)
* Glutathione biosynthesis, glutamate => glutathione (M00118)
* Pantothenate biosynthesis, valine/L-aspartate => pantothenate (M00119)
* Coenzyme A biosynthesis, pantothenate => CoA (M00120)
* Heme biosynthesis, plants and bacteria, glutamate => heme (M00121)
* Cobalamin biosynthesis, cobyrinate a,c-diamide => cobalamin (M00122)
* Biotin biosynthesis, pimeloyl-ACP/CoA => biotin (M00123)
* Pyridoxal phosphate biosynthesis, erythrose-4P => pyridoxal-P (M00124)
* Pimeloyl-ACP biosynthesis, BioC-BioH pathway, malonyl-ACP => pimeloyl-ACP (M00572)
* Siroheme biosynthesis, glutamyl-tRNA => siroheme (M00846)
* Lipoic acid biosynthesis, plants and bacteria, octanoyl-ACP => dihydrolipoyl-E2/H (M00881)
* Ubiquinone biosynthesis, O2-independent, prokaryotes, chorismate (+ polyprenyl-PP) => ubiquinol (M00989)
